One subsystem of miBC2022_Adlercreutzia_aquisgranensis_DSM108611-draft (thh32/MiMiC2), a genome-scale metabolic model of an organism or community that the file does not name: 3 reactions and 2 genes.

- H+ + Oxalate + Succinyl-CoA <=> Succinate + Oxalyl-CoA in the cytosol. Succinyl-CoA:oxalate CoA-transferase (EC 2.8.3.2), encoded by NODE_8_length_153514_cov_386.086205_17336_18592.
- H+ + Oxalyl-CoA => CO2 + Formyl-CoA in the cytosol. oxalyl-CoA carboxy-lyase (formyl-CoA-forming) (EC 4.1.1.8), encoded by NODE_8_length_153514_cov_386.086205_25638_23965.
- Oxalate + Formyl-CoA <=> Formate + Oxalyl-CoA in the cytosol. formyl-CoA:oxalate CoA-transferase (EC 2.8.3.16), encoded by NODE_8_length_153514_cov_386.086205_17336_18592.

Subsystem: oxalate degradation II